ROS detoxification in Escherichia coli O157 H7 str 1125
Subsystem of AGORA2 Escherichia coli O157 H7 str 1125, a genome-scale metabolic model of Escherichia coli O157 H7 str 1125, version 2.01. It holds 3 reactions and 8 genes.

- 2 H+ + 2 superoxide → Hydrogen peroxide + O2 in the cytosol. Superoxide Dismutase (EC 1.15.1.1), encoded by ECF_RS12675 or ECF_RS16125 or (ECF_RS24520 or ECF_RS16170).
- Hydrogen peroxide + Reduced thioredoxin → 2 H2O + Oxidized thioredoxin in the cytosol. hydrogen peroxide reductase (thioredoxin) (EC 1.11.1.7), encoded by ECF_RS16920.
- 2 Hydrogen peroxide → 2 H2O + O2 in the cytosol. Hydrogen-Peroxide:Hydrogen-Peroxide Oxidoreductase Ec:1.11.1.6, encoded by ECF_RS15755 or ECF_RS00185 or ECF_RS12475.